# Microbial metabolism in diverse environments - Streptomyces harbinensis (part 1 of 2)
KEGG pathway shar01120
Organism: Streptomyces harbinensis (Prokaryotes > Bacteria > Actinomycetota > Streptomyces)
Projected from a reference pathway through KEGG orthologs, so not all of it need apply to this organism.
Only part of this genome's gene assignments is listed here.
Class: Pathway map

[Pentose phosphate pathway (Pentose phosphate cycle) (module M00004, complete in this genome)]
Step 1: beta-D-Glucose 6-phosphate <=> D-Glucono-1,5-lactone 6-phosphate. beta-D-Glucose 6-phosphate + NADP+ <=> D-Glucono-1,5-lactone 6-phosphate + NADPH + H+ (R02736, EC 1.1.1.363, 1.1.1.49). Catalysed by glucose-6-phosphate 1-dehydrogenase: HUT13_05060. Alternatively: beta-D-Glucose 6-phosphate + NAD+ <=> D-Glucono-1,5-lactone 6-phosphate + NADH + H+ (R10907, EC 1.1.1.363). Catalysed by glucose-6-phosphate 1-dehydrogenase: HUT13_05060.
Step 2: D-Glucono-1,5-lactone 6-phosphate <=> 6-Phospho-D-gluconate. D-Glucono-1,5-lactone 6-phosphate + H2O <=> 6-Phospho-D-gluconate (R02035, EC 3.1.1.31). Catalysed by 6-phosphogluconolactonase: pgl (HUT13_05070).
Step 3: 6-Phospho-D-gluconate <=> D-Ribulose 5-phosphate. 6-Phospho-D-gluconate + NADP+ <=> D-Ribulose 5-phosphate + CO2 + NADPH + H+ (R01528, EC 1.1.1.44). Catalysed by 6-phosphogluconate dehydrogenase: gnd (HUT13_13990), gndA (HUT13_25860). Alternatively: 6-Phospho-D-gluconate + NAD+ <=> D-Ribulose 5-phosphate + CO2 + NADH + H+ (R10221, EC 1.1.1.343). Catalysed by 6-phosphogluconate dehydrogenase: gnd, gndA.
Step 4: D-Ribulose 5-phosphate <=> D-Xylulose 5-phosphate (R01529, EC 5.1.3.1). Catalysed by ribulose-phosphate 3-epimerase: rpe (HUT13_02310).
Step 5: From the product of step 3: D-Ribulose 5-phosphate <=> D-Ribose 5-phosphate. D-Ribose 5-phosphate <=> D-Ribulose 5-phosphate (R01056, EC 5.3.1.6). Catalysed by ribose 5-phosphate isomerase B: HUT13_10435, HUT13_20055.
Step 6: D-Ribose 5-phosphate + D-Xylulose 5-phosphate <=> Sedoheptulose 7-phosphate + D-Glyceraldehyde 3-phosphate. Sedoheptulose 7-phosphate + D-Glyceraldehyde 3-phosphate <=> D-Ribose 5-phosphate + D-Xylulose 5-phosphate (R01641, EC 2.2.1.1). Catalysed by transketolase: HUT13_05050, tkt (HUT13_08700), HUT13_09555, HUT13_09560, HUT13_20075.
Step 7: Sedoheptulose 7-phosphate + D-Glyceraldehyde 3-phosphate <=> D-Erythrose 4-phosphate + D-Fructose 6-phosphate (R08575, EC 2.2.1.2). Catalysed by transaldolase: tal (HUT13_05055).
Step 8: D-Erythrose 4-phosphate + D-Xylulose 5-phosphate <=> D-Fructose 6-phosphate + D-Glyceraldehyde 3-phosphate. D-Fructose 6-phosphate + D-Glyceraldehyde 3-phosphate <=> D-Erythrose 4-phosphate + D-Xylulose 5-phosphate (R01067, EC 2.2.1.1). Catalysed by transketolase: HUT13_05050, tkt, HUT13_09555, HUT13_09560, HUT13_20075.
Step 9: D-Fructose 6-phosphate <=> alpha-D-Glucose 6-phosphate. alpha-D-Glucose 6-phosphate <=> D-Fructose 6-phosphate (R13199, EC 5.3.1.9). Catalysed by glucose-6-phosphate isomerase: pgi (HUT13_05075).
Step 10: alpha-D-Glucose 6-phosphate <=> beta-D-Glucose 6-phosphate (R02739, EC 5.3.1.9). Catalysed by glucose-6-phosphate isomerase: pgi.

[Ectoine biosynthesis, aspartate => ectoine (module M00033, complete in this genome)]
Step 1: L-Aspartate <=> 4-Phospho-L-aspartate. ATP + L-Aspartate <=> ADP + 4-Phospho-L-aspartate (R00480, EC 2.7.2.4). Catalysed by aspartate kinase: HUT13_12935.
Step 2: 4-Phospho-L-aspartate <=> L-Aspartate 4-semialdehyde. L-Aspartate 4-semialdehyde + Orthophosphate + NADP+ <=> 4-Phospho-L-aspartate + NADPH + H+ (R02291, EC 1.2.1.11). Catalysed by aspartate-semialdehyde dehydrogenase: HUT13_04280.
Step 3: L-Aspartate 4-semialdehyde <=> L-2,4-Diaminobutanoate. L-Glutamate + L-Aspartate 4-semialdehyde <=> 2-Oxoglutarate + L-2,4-Diaminobutanoate (R06977, EC 2.6.1.76). Catalysed by diaminobutyrate-2-oxoglutarate transaminase: ectB (HUT13_04735).
Step 4: L-2,4-Diaminobutanoate <=> N(gamma)-Acetyldiaminobutyrate. L-2,4-Diaminobutanoate + Acetyl-CoA <=> N(gamma)-Acetyldiaminobutyrate + CoA (R06978, EC 2.3.1.178). Catalysed by L-2,4-diaminobutyric acid acetyltransferase: ectA (HUT13_04730).
Step 5: N(gamma)-Acetyldiaminobutyrate <=> Ectoine. N(gamma)-Acetyldiaminobutyrate <=> H2O + Ectoine (R06979, EC 4.2.1.108). Catalysed by L-ectoine synthase: HUT13_04740.

[Methylcitrate cycle (module M00982, complete in this genome)]
Step 1: Oxaloacetate + Propanoyl-CoA <=> 2-Methylcitrate. Reaction R00931.
Step 2: 2-Methylcitrate <=> 2-Methyl-trans-aconitate. Reaction R11263.
Step 3: 2-Methyl-trans-aconitate <=> (Z)-But-2-ene-1,2,3-tricarboxylate. Reaction R11264.
  Alternative to steps 2-3: 2-Methylcitrate <=> (Z)-But-2-ene-1,2,3-tricarboxylate. 2-Methylcitrate <=> (Z)-But-2-ene-1,2,3-tricarboxylate + H2O (R04424, EC 4.2.1.79). Catalysed by 2-methylcitrate dehydratase: HUT13_20395.
Step 4: (Z)-But-2-ene-1,2,3-tricarboxylate <=> (2S,3R)-3-Hydroxybutane-1,2,3-tricarboxylate. (2S,3R)-3-Hydroxybutane-1,2,3-tricarboxylate <=> (Z)-But-2-ene-1,2,3-tricarboxylate + H2O (R04425, EC 4.2.1.99). Catalysed by aconitate hydratase A / 2-methylisocitrate dehydratase: acnA (HUT13_23235).
Step 5: (2S,3R)-3-Hydroxybutane-1,2,3-tricarboxylate <=> Succinate. (2S,3R)-3-Hydroxybutane-1,2,3-tricarboxylate <=> Pyruvate + Succinate (R00409, EC 4.1.3.30). Catalysed by isocitrate/methylisocitrate lyase: aceA (HUT13_25890); methylisocitrate lyase: prpB (HUT13_20400).
Step 6: Succinate <=> Fumarate. Quinone + Succinate <=> Hydroquinone + Fumarate (R02164, EC 1.3.5.1). Catalysed by succinate dehydrogenase flavoprotein subunit: HUT13_05530, HUT13_17490; succinate dehydrogenase iron-sulfur subunit: HUT13_05535, HUT13_17485.
Step 7: Fumarate <=> (S)-Malate. (S)-Malate <=> Fumarate + H2O (R01082, EC 4.2.1.2). Catalysed by fumarate hydratase, class I: HUT13_18105; fumarate hydratase, class II: HUT13_18110.
Step 8: (S)-Malate <=> Oxaloacetate. (S)-Malate + NAD+ <=> Oxaloacetate + NADH + H+ (R00342, EC 1.1.1.37). Catalysed by malate dehydrogenase: HUT13_17315.

[Assimilatory sulfate reduction, sulfate => H2S (module M00176, complete in this genome)]
Step 1: Sulfate <=> Adenylyl sulfate. ATP + Sulfate <=> Diphosphate + Adenylyl sulfate (R00529, EC 2.7.7.4). Catalysed by sulfate adenylyltransferase subunit 1: HUT13_23470; sulfate adenylyltransferase subunit 2: cysD (HUT13_23475).
Step 2: Adenylyl sulfate <=> 3'-Phosphoadenylyl sulfate. ATP + Adenylyl sulfate <=> ADP + 3'-Phosphoadenylyl sulfate (R00509, EC 2.7.1.25). Catalysed by adenylylsulfate kinase: cysC (HUT13_23480).
Step 3: 3'-Phosphoadenylyl sulfate <=> Sulfite. Thioredoxin + 3'-Phosphoadenylyl sulfate <=> Thioredoxin disulfide + Sulfite + Adenosine 3',5'-bisphosphate (R02021, EC 1.8.4.8). Catalysed by phosphoadenosine phosphosulfate reductase: HUT13_23485.
Step 4: Sulfite <=> Hydrogen sulfide. Hydrogen sulfide + 6 Oxidized ferredoxin + 3 H2O <=> Sulfite + 6 Reduced ferredoxin + 6 H+ (R00859, EC 1.8.7.1). Catalysed by sulfite reductase (ferredoxin): HUT13_23495.

[Phosphate acetyltransferase-acetate kinase pathway, acetyl-CoA => acetate (module M00579, complete in this genome)]
Step 1: Acetyl-CoA <=> Acetyl phosphate. Acetyl-CoA + Orthophosphate <=> CoA + Acetyl phosphate (R00230, EC 2.3.1.8). Catalysed by phosphate acetyltransferase: pta (HUT13_20985).
Step 2: Acetyl phosphate <=> Acetate. ATP + Acetate <=> ADP + Acetyl phosphate (R00315, EC 2.7.2.1). Catalysed by acetate kinase: HUT13_20980.

[Reductive citrate cycle (Arnon-Buchanan cycle) (module M00173, partly present)]
Step 1: Acetyl-CoA <=> Pyruvate. 2 Reduced ferredoxin + Acetyl-CoA + CO2 + 2 H+ <=> 2 Oxidized ferredoxin + Pyruvate + CoA (R01196, EC 1.2.7.11). Catalysed by 2-oxoglutarate/2-oxoacid ferredoxin oxidoreductase subunit alpha: HUT13_09775; 2-oxoglutarate/2-oxoacid ferredoxin oxidoreductase subunit beta: HUT13_09780.
Step 2: Pyruvate <=> Phosphoenolpyruvate. ATP + Pyruvate + Orthophosphate <=> AMP + Phosphoenolpyruvate + Diphosphate (R00206, EC 2.7.9.1). Catalysed by pyruvate, orthophosphate dikinase: HUT13_06920, HUT13_07925.
Step 3: Phosphoenolpyruvate <=> Oxaloacetate. Orthophosphate + Oxaloacetate <=> H2O + Phosphoenolpyruvate + CO2 (R00345, EC 4.1.1.31). Catalysed by phosphoenolpyruvate carboxylase: ppc (HUT13_08420).
Step 4: Oxaloacetate <=> (S)-Malate. Reaction R00342 (HUT13_17315), as in step 8 of module M00982.
Step 5: (S)-Malate <=> Fumarate. Reaction R01082 (HUT13_18105, HUT13_18110), as in step 7 of module M00982.
Step 6: Fumarate <=> Succinate. Reaction R02164 (HUT13_05530, HUT13_17490, HUT13_05535, HUT13_17485), as in step 6 of module M00982.
Step 7: Succinate <=> Succinyl-CoA. ATP + Succinate + CoA <=> ADP + Orthophosphate + Succinyl-CoA (R00405, EC 6.2.1.5). Catalysed by succinyl-CoA synthetase alpha subunit: sucD (HUT13_17235); succinyl-CoA synthetase beta subunit: sucC (HUT13_17230).
Step 8: Succinyl-CoA <=> 2-Oxoglutarate. 2 Reduced ferredoxin + Succinyl-CoA + CO2 + 2 H+ <=> 2 Oxidized ferredoxin + 2-Oxoglutarate + CoA (R01197, EC 1.2.7.11, 1.2.7.3). Catalysed by 2-oxoglutarate/2-oxoacid ferredoxin oxidoreductase subunit alpha: HUT13_09775; 2-oxoglutarate/2-oxoacid ferredoxin oxidoreductase subunit beta: HUT13_09780.
Step 9: 2-Oxoglutarate <=> Isocitrate. Isocitrate + NADP+ <=> 2-Oxoglutarate + CO2 + NADPH + H+ (R00267, EC 1.1.1.42). Catalysed by isocitrate dehydrogenase: HUT13_17320.
Step 10: Isocitrate <=> cis-Aconitate. Isocitrate <=> cis-Aconitate + H2O (R01900, EC 4.2.1.3). Catalysed by aconitate hydratase: acnA.
Step 11: cis-Aconitate <=> Citrate. Citrate <=> cis-Aconitate + H2O (R01325, EC 4.2.1.3). Catalysed by aconitate hydratase: acnA.
Step 12: Citrate <=> (3S)-Citryl-CoA. Reaction R01322.
Step 13: (3S)-Citryl-CoA <=> Oxaloacetate + Acetyl-CoA. Reaction R00354.

[Reductive pentose phosphate cycle (Calvin cycle) (module M00165, partly present)]
Step 1: CO2 + D-Ribulose 1,5-bisphosphate <=> 3-Phospho-D-glycerate. Reaction R00024.
Step 2: 3-Phospho-D-glycerate <=> 3-Phospho-D-glyceroyl phosphate. ATP + 3-Phospho-D-glycerate <=> ADP + 3-Phospho-D-glyceroyl phosphate (R01512, EC 2.7.2.3). Catalysed by phosphoglycerate kinase: HUT13_05095.
Step 3: 3-Phospho-D-glyceroyl phosphate <=> D-Glyceraldehyde 3-phosphate. D-Glyceraldehyde 3-phosphate + Orthophosphate + NAD+ <=> 3-Phospho-D-glyceroyl phosphate + NADH + H+ (R01061, EC 1.2.1.12). Catalysed by glyceraldehyde 3-phosphate dehydrogenase (phosphorylating): gap (HUT13_05100).
Step 4: D-Glyceraldehyde 3-phosphate <=> Glycerone phosphate (R01015, EC 5.3.1.1). Catalysed by triosephosphate isomerase (TIM): HUT13_05090, HUT13_20060.
Step 5: D-Glyceraldehyde 3-phosphate + Glycerone phosphate <=> D-Fructose 1,6-bisphosphate. D-Fructose 1,6-bisphosphate <=> Glycerone phosphate + D-Glyceraldehyde 3-phosphate (R01068, EC 4.1.2.13). Catalysed by fructose-bisphosphate aldolase, class II: fbaA (HUT13_15005).
Step 6: D-Fructose 1,6-bisphosphate <=> D-Fructose 6-phosphate. D-Fructose 1,6-bisphosphate + H2O <=> D-Fructose 6-phosphate + Orthophosphate (R00762, EC 3.1.3.11). Catalysed by fructose-1,6-bisphosphatase II: glpX (HUT13_18160).
Step 7: D-Fructose 6-phosphate + D-Glyceraldehyde 3-phosphate <=> D-Erythrose 4-phosphate + D-Xylulose 5-phosphate. Reaction R01067 (HUT13_05050, tkt, HUT13_09555, HUT13_09560, HUT13_20075), as in step 8 of module M00004.
Step 8: D-Erythrose 4-phosphate + Glycerone phosphate <=> Sedoheptulose 1,7-bisphosphate. Sedoheptulose 1,7-bisphosphate <=> Glycerone phosphate + D-Erythrose 4-phosphate (R01829, EC 4.1.2.13). Catalysed by fructose-bisphosphate aldolase, class II: fbaA.
Step 9: From the product of step 7: D-Erythrose 4-phosphate + D-Fructose 6-phosphate <=> Sedoheptulose 7-phosphate + D-Glyceraldehyde 3-phosphate. Reaction R08575 (tal), as in step 7 of module M00004.
Step 10: From the product of step 8: Sedoheptulose 1,7-bisphosphate <=> Sedoheptulose 7-phosphate. Reaction R01845.
Step 11: Sedoheptulose 7-phosphate + D-Glyceraldehyde 3-phosphate <=> D-Ribose 5-phosphate + D-Xylulose 5-phosphate. Reaction R01641 (HUT13_05050, tkt, HUT13_09555, HUT13_09560, HUT13_20075), as in step 6 of module M00004.
Step 12: D-Ribose 5-phosphate <=> D-Ribulose 5-phosphate. Reaction R01056 (HUT13_10435, HUT13_20055), as in step 5 of module M00004.
Step 13: From the product of step 11: D-Xylulose 5-phosphate <=> D-Ribulose 5-phosphate. Reaction R01529 (rpe), as in step 4 of module M00004.
Step 14: D-Ribulose 5-phosphate <=> D-Ribulose 1,5-bisphosphate. Reaction R01523.

[F420 biosynthesis, archaea (module M00378, partly present)]
Step 1: 5-Amino-6-(1-D-ribitylamino)uracil <=> 5-Amino-5-(4-hydroxybenzyl)-6-(D-ribitylimino)-5,6-dihydrouracil. 5-Amino-6-(1-D-ribitylamino)uracil + L-Tyrosine + S-Adenosyl-L-methionine <=> 5-Amino-5-(4-hydroxybenzyl)-6-(D-ribitylimino)-5,6-dihydrouracil + Iminoglycine + L-Methionine + 5'-Deoxyadenosine (R12161, EC 2.5.1.147). Catalysed by FO synthase: HUT13_16975.
Step 2: 5-Amino-5-(4-hydroxybenzyl)-6-(D-ribitylimino)-5,6-dihydrouracil <=> 7,8-Didemethyl-8-hydroxy-5-deazariboflavin. 5-Amino-5-(4-hydroxybenzyl)-6-(D-ribitylimino)-5,6-dihydrouracil + S-Adenosyl-L-methionine <=> 7,8-Didemethyl-8-hydroxy-5-deazariboflavin + Ammonia + L-Methionine + 5'-Deoxyadenosine (R12162, EC 4.3.1.32). Catalysed by FO synthase: HUT13_16975.
Step 3: New starting compound: (2S)-2-Phospholactate <=> (2S)-Lactyl-2-diphospho-5'-guanosine. (2S)-2-Phospholactate + GTP <=> (2S)-Lactyl-2-diphospho-5'-guanosine + Diphosphate (R09397, EC 2.7.7.68). Catalysed by 2-phospho-L-lactate/phosphoenolpyruvate guanylyltransferase: cofC (HUT13_21790).
Step 4: (2S)-Lactyl-2-diphospho-5'-guanosine + 7,8-Didemethyl-8-hydroxy-5-deazariboflavin <=> Coenzyme F420-0. 7,8-Didemethyl-8-hydroxy-5-deazariboflavin + (2S)-Lactyl-2-diphospho-5'-guanosine <=> Coenzyme F420-0 + GMP (R09398, EC 2.7.8.28). Catalysed by LPPG:FO 2-phospho-L-lactate transferase: HUT13_11495.
Step 5: Coenzyme F420-0 <=> Coenzyme F420-1. Coenzyme F420-0 + GTP + L-Glutamate <=> Coenzyme F420-1 + GDP + Orthophosphate (R09399, EC 6.3.2.31). Catalysed by dehydro coenzyme F420 reductase / coenzyme F420-0:L-glutamate ligase / coenzyme F420-1:gamma-L-glutamate ligase: HUT13_11500.
Step 6: Coenzyme F420-1 <=> Coenzyme F420. Coenzyme F420-1 + GTP + L-Glutamate <=> Coenzyme F420 + GDP + Orthophosphate (R09400, EC 6.3.2.34). Catalysed by dehydro coenzyme F420 reductase / coenzyme F420-0:L-glutamate ligase / coenzyme F420-1:gamma-L-glutamate ligase: HUT13_11500.

[Semi-phosphorylative Entner-Doudoroff pathway, gluconate => glycerate-3P (module M00308, partly present)]
Step 1: D-Gluconic acid <=> 2-Dehydro-3-deoxy-D-gluconate. Reaction R01538.
Step 2: 2-Dehydro-3-deoxy-D-gluconate <=> 2-Dehydro-3-deoxy-6-phospho-D-gluconate. ATP + 2-Dehydro-3-deoxy-D-gluconate <=> ADP + 2-Dehydro-3-deoxy-6-phospho-D-gluconate (R01541, EC 2.7.1.45). Catalysed by 2-dehydro-3-deoxygluconokinase: HUT13_02060, HUT13_03855.
Step 3: 2-Dehydro-3-deoxy-6-phospho-D-gluconate <=> D-Glyceraldehyde 3-phosphate + Pyruvate (R05605, EC 4.1.2.14). Catalysed by 2-dehydro-3-deoxyphosphogluconate aldolase / (4S)-4-hydroxy-2-oxoglutarate aldolase: HUT13_02065, HUT13_03850, HUT13_04090.
Step 4: D-Glyceraldehyde 3-phosphate <=> 3-Phospho-D-glyceroyl phosphate. Reaction R01061 (gap), as in step 3 of module M00165.
Step 5: 3-Phospho-D-glyceroyl phosphate <=> 3-Phospho-D-glycerate. Reaction R01512 (HUT13_05095), as in step 2 of module M00165.

[Assimilatory nitrate reduction, nitrate => ammonia (module M00531, partly present)]
Step 1: Nitrate <=> Nitrite. Nitrite + Acceptor + H2O <=> Nitrate + Reduced acceptor (R00798, EC 1.7.99.-). Catalysed by assimilatory nitrate reductase catalytic subunit: HUT13_07800.
Step 2: Nitrite <=> Ammonia. Ammonia + 3 NAD+ + 2 H2O <=> Nitrite + 3 NADH + 3 H+ (R00787, EC 1.7.1.15). Catalysed by nitrite reductase (NADH) large subunit: nirB (HUT13_07835); nitrite reductase (NADH) small subunit: nirD (HUT13_07840).

[Further reactions]
  Acetyl-CoA <=> Malonyl-CoA. ATP + Acetyl-CoA + HCO3- <=> ADP + Orthophosphate + Malonyl-CoA (R00742, EC 6.4.1.2). Catalysed by acetyl-CoA/propionyl-CoA/long-chain acyl-CoA carboxylase, biotin carboxylase, biotin carboxyl carrier protein: HUT13_17775.
  3-Hydroxypropionyl-CoA <=> Propenoyl-CoA. 3-Hydroxypropionyl-CoA <=> Propenoyl-CoA + H2O (R03045, EC 4.2.1.17). Catalysed by enoyl-CoA hydratase: HUT13_21170.
  Propanoyl-CoA <=> (S)-Methylmalonyl-CoA. ATP + Propanoyl-CoA + HCO3- <=> ADP + Orthophosphate + (S)-Methylmalonyl-CoA (R01859, EC 6.4.1.3). Catalysed by acetyl-CoA/propionyl-CoA/long-chain acyl-CoA carboxylase, biotin carboxylase, biotin carboxyl carrier protein: HUT13_17775; propionyl-CoA/long-chain acyl-CoA carboxylase carboxyl transferase subunit: HUT13_17810.
  (S)-Methylmalonyl-CoA <=> (R)-Methylmalonyl-CoA. (R)-Methylmalonyl-CoA <=> (S)-Methylmalonyl-CoA (R02765, EC 5.1.99.1). Catalysed by methylmalonyl-CoA/ethylmalonyl-CoA epimerase: mce (HUT13_20720).
  (R)-Methylmalonyl-CoA <=> Succinyl-CoA (R00833, EC 5.4.99.2). Catalysed by methylmalonyl-CoA mutase, N-terminal domain: HUT13_17515.
  Crotonoyl-CoA <=> (S)-3-Hydroxybutanoyl-CoA. (S)-3-Hydroxybutanoyl-CoA <=> Crotonoyl-CoA + H2O (R03026, EC 4.2.1.17). Catalysed by enoyl-CoA hydratase: HUT13_21170.
  Acetoacetyl-CoA <=> Acetyl-CoA. 2 Acetyl-CoA <=> CoA + Acetoacetyl-CoA (R00238, EC 2.3.1.16, 2.3.1.9). Catalysed by acetyl-CoA C-acetyltransferase: HUT13_11700, HUT13_20725; acetyl-CoA acyltransferase: HUT13_23295.
  2-Hydroxymuconate <=> gamma-Oxalocrotonate (R03966, EC 5.3.2.6). Catalysed by 4-oxalocrotonate tautomerase: HUT13_03305.
  2-Hydroxy-5-methyl-cis,cis-muconate <=> 2-Oxo-5-methyl-cis-muconate (R05389, EC 5.3.2.6). Catalysed by 4-oxalocrotonate tautomerase: HUT13_03305.
  (2S)-Ethylmalonyl-CoA <=> (2R)-Ethylmalonyl-CoA (R09979, EC 5.1.99.1). Catalysed by methylmalonyl-CoA/ethylmalonyl-CoA epimerase: mce.
  Oxaloacetate + Acetyl-CoA <=> Citrate. Citrate + CoA <=> Acetyl-CoA + H2O + Oxaloacetate (R00351, EC 2.3.3.1). Catalysed by citrate synthase: HUT13_11075, HUT13_20405.
  Isocitrate <=> Oxalosuccinate. Isocitrate + NADP+ <=> Oxalosuccinate + NADPH + H+ (R01899, EC 1.1.1.42). Catalysed by isocitrate dehydrogenase: HUT13_17320.
  Oxalosuccinate <=> 2-Oxoglutarate. Oxalosuccinate <=> 2-Oxoglutarate + CO2 (R00268, EC 1.1.1.42). Catalysed by isocitrate dehydrogenase: HUT13_17320.
  2-Oxoglutarate <=> L-Glutamate. L-Glutamate + NADP+ + H2O <=> 2-Oxoglutarate + Ammonia + NADPH + H+ (R00248, EC 1.4.1.13). Catalysed by glutamate synthase (NADPH) large chain: gltB (HUT13_05405); glutamate synthase (NADPH) small chain: HUT13_05400.
  5-Aminopentanoate <=> 5-Oxopentanoate. 5-Aminopentanoate + 2-Oxoglutarate <=> 5-Oxopentanoate + L-Glutamate (R02274, EC 2.6.1.48). Catalysed by 4-aminobutyrate aminotransferase / (S)-3-amino-2-methylpropionate transaminase / 5-aminovalerate transaminase: gabT (HUT13_22235).
  5-Oxopentanoate <=> Glutarate. 5-Oxopentanoate + NAD+ + H2O <=> Glutarate + NADH + H+ (R02401, EC 1.2.1.20). Catalysed by succinate-semialdehyde dehydrogenase / glutarate-semialdehyde dehydrogenase: HUT13_17100.
  Glutaryl-CoA <=> Crotonoyl-CoA. Glutaryl-CoA + Electron-transferring flavoprotein <=> Crotonoyl-CoA + Reduced electron-transferring flavoprotein + CO2 (R02488, EC 1.3.8.6). Catalysed by glutaryl-CoA dehydrogenase: HUT13_04305.
  L-Lysine <=> D-Lysine (R00460, EC 5.1.1.10). Catalysed by amino-acid racemase: HUT13_21245.
  Glycine <=> L-Serine. 5,10-Methylenetetrahydrofolate + Glycine + H2O <=> Tetrahydrofolate + L-Serine (R00945, EC 2.1.2.1). Catalysed by glycine hydroxymethyltransferase: HUT13_21415, HUT13_25365.
  D-Glycerate <=> 2-Phospho-D-glycerate. D-Glycerate + ATP <=> 2-Phospho-D-glycerate + ADP (R08572, EC 2.7.1.165). Catalysed by glycerate 2-kinase: HUT13_23730.
  2-Phospho-D-glycerate <=> Phosphoenolpyruvate. 2-Phospho-D-glycerate <=> Phosphoenolpyruvate + H2O (R00658, EC 4.2.1.11). Catalysed by enolase 1/2/3: eno (HUT13_11850), eno (HUT13_26165).
  trans-Cinnamate <=> cis-3-(3-Carboxyethenyl)-3,5-cyclohexadiene-1,2-diol. trans-Cinnamate + Oxygen + NADH + H+ <=> cis-3-(3-Carboxyethenyl)-3,5-cyclohexadiene-1,2-diol + NAD+ (R06783, EC 1.14.12.19). Catalysed by 3-phenylpropionate/trans-cinnamate dioxygenase ferredoxin reductase component: HUT13_05965, HUT13_07780.
  trans-3-Hydroxycinnamate <=> trans-2,3-Dihydroxycinnamate. trans-3-Hydroxycinnamate + Oxygen + NADH + H+ <=> trans-2,3-Dihydroxycinnamate + H2O + NAD+ (R06787, EC 1.14.13.127). Catalysed by 3-(3-hydroxy-phenyl)propionate hydroxylase: HUT13_22620.
  4-Methylbenzyl alcohol <=> p-Tolualdehyde. 4-Methylbenzyl alcohol + NAD+ <=> p-Tolualdehyde + NADH + H+ (R05282, EC 1.1.1.90). Catalysed by aryl-alcohol dehydrogenase: HUT13_01730, HUT13_17430.
  2-Methylbenzyl alcohol <=> 2-Methylbenzaldehyde. 2-Methylbenzyl alcohol + NAD+ <=> 2-Methylbenzaldehyde + NADH + H+ (R05348, EC 1.1.1.90). Catalysed by aryl-alcohol dehydrogenase: HUT13_01730, HUT13_17430.
  3-Methylbenzyl alcohol <=> 3-Methylbenzaldehyde. 3-Methylbenzyl alcohol + NAD+ <=> 3-Methylbenzaldehyde + NADH + H+ (R05347, EC 1.1.1.90). Catalysed by aryl-alcohol dehydrogenase: HUT13_01730, HUT13_17430.
  Phenylacetyl-CoA <=> 2-(1,2-Epoxy-1,2-dihydrophenyl)acetyl-CoA. Phenylacetyl-CoA + Oxygen + NADPH + H+ <=> 2-(1,2-Epoxy-1,2-dihydrophenyl)acetyl-CoA + H2O + NADP+ (R09838, EC 1.14.13.149). Catalysed by ring-1,2-phenylacetyl-CoA epoxidase subunit PaaA: paaA (HUT13_14565); ring-1,2-phenylacetyl-CoA epoxidase subunit PaaB: paaB (HUT13_14570); ring-1,2-phenylacetyl-CoA epoxidase subunit PaaC: paaC (HUT13_14575); ring-1,2-phenylacetyl-CoA epoxidase subunit PaaD: paaJ (HUT13_14580).
  2-(1,2-Epoxy-1,2-dihydrophenyl)acetyl-CoA <=> 2-Oxepin-2(3H)-ylideneacetyl-CoA (R09837, EC 5.3.3.18). Catalysed by 2-(1,2-epoxy-1,2-dihydrophenyl)acetyl-CoA isomerase: HUT13_18435.
  3-Oxo-5,6-dehydrosuberyl-CoA <=> 5-Carboxy-2-pentenoyl-CoA. 3-Oxo-5,6-dehydrosuberyl-CoA + CoA <=> 5-Carboxy-2-pentenoyl-CoA + Acetyl-CoA (R09839, EC 2.3.1.223). Catalysed by 2-(1,2-epoxy-1,2-dihydrophenyl)acetyl-CoA isomerase: HUT13_18435.
  5-Carboxy-2-pentenoyl-CoA <=> (3S)-3-Hydroxyadipyl-CoA. 5-Carboxy-2-pentenoyl-CoA + H2O <=> (3S)-3-Hydroxyadipyl-CoA (R06942, EC 4.2.1.17). Catalysed by enoyl-CoA hydratase: HUT13_21170.
  (3S)-3-Hydroxyadipyl-CoA <=> 3-Oxoadipyl-CoA. (3S)-3-Hydroxyadipyl-CoA + NAD+ <=> 3-Oxoadipyl-CoA + NADH + H+ (R06941, EC 1.1.1.157). Catalysed by 3-hydroxybutyryl-CoA dehydrogenase: HUT13_01645, HUT13_02935, HUT13_20635.
  3-Oxoadipyl-CoA <=> Succinyl-CoA. Succinyl-CoA + Acetyl-CoA <=> CoA + 3-Oxoadipyl-CoA (R00829, EC 2.3.1.16). Catalysed by acetyl-CoA acyltransferase: HUT13_23295.
  5,10-Methylenetetrahydromethanopterin <=> 5-Methyl-5,6,7,8-tetrahydromethanopterin. 5,10-Methylenetetrahydromethanopterin + Reduced coenzyme F420 <=> 5-Methyl-5,6,7,8-tetrahydromethanopterin + Coenzyme F420 (R04464, EC 1.5.98.2). Catalysed by 5,10-methylenetetrahydromethanopterin reductase: HUT13_11085.
  Acetate <=> Acetyl-CoA. ATP + Acetate + CoA <=> AMP + Diphosphate + Acetyl-CoA (R00235, EC 6.2.1.1). Catalysed by acetyl-CoA synthetase: acs (HUT13_12760).
  10-Formyltetrahydrofolate <=> 5,10-Methenyltetrahydrofolate. 5,10-Methenyltetrahydrofolate + H2O <=> 10-Formyltetrahydrofolate + H+ (R01655, EC 3.5.4.9). Catalysed by methylenetetrahydrofolate dehydrogenase (NADP+) / methenyltetrahydrofolate cyclohydrolase: HUT13_08855, HUT13_17285.
  5,10-Methenyltetrahydrofolate <=> 5,10-Methylenetetrahydrofolate. 5,10-Methylenetetrahydrofolate + NADP+ <=> 5,10-Methenyltetrahydrofolate + NADPH (R01220, EC 1.5.1.5). Catalysed by methylenetetrahydrofolate dehydrogenase (NADP+) / methenyltetrahydrofolate cyclohydrolase: HUT13_08855, HUT13_17285.
  5,10-Methylenetetrahydrofolate <=> 5-Methyltetrahydrofolate. 5-Methyltetrahydrofolate + NAD+ <=> 5,10-Methylenetetrahydrofolate + NADH + H+ (R07168, EC 1.5.1.54). Catalysed by methylenetetrahydrofolate reductase (NADH): metF (HUT13_05950).
  Cadaverine <=> 5-Aminopentanal. Cadaverine + 2-Oxoglutarate <=> 5-Aminopentanal + L-Glutamate (R12214, EC 2.6.1.82). Catalysed by putrescine aminotransferase: HUT13_21365.
  Maleic acid <=> Fumarate (R01087, EC 5.2.1.1). Catalysed by maleate isomerase: HUT13_19675.
  (2R)-3-Sulfolactate <=> 3-Sulfopyruvate. (2R)-3-Sulfolactate + NAD+ <=> 3-Sulfopyruvate + NADH + H+ (R07136, EC 1.1.1.37). Catalysed by malate dehydrogenase: HUT13_17315.
  D-Galactonate <=> 2-Dehydro-3-deoxy-D-galactonate. D-Galactonate <=> 2-Dehydro-3-deoxy-D-galactonate + H2O (R03033, EC 4.2.1.6). Catalysed by galactonate dehydratase: dgoD (HUT13_03845), HUT13_07415.
  2-Hydroxycyclohexane-1-carbonyl-CoA <=> 2-Oxocyclohexane-1-carbonyl-CoA. 2-Hydroxycyclohexane-1-carbonyl-CoA + NAD+ <=> 2-Oxocyclohexane-1-carbonyl-CoA + NADH + H+ (R05582, EC 1.1.1.-). Catalysed by 2-hydroxycyclohexanecarboxyl-CoA dehydrogenase: HUT13_03655.
  Ascorbate <=> L-Ascorbate 6-phosphate. Protein N(pi)-phospho-L-histidine + Ascorbate <=> Protein histidine + L-Ascorbate 6-phosphate (R07671, EC 2.7.1.194). Catalysed by ascorbate PTS system EIIB component: HUT13_08685.
  3-Oxopropanoate <=> Acetyl-CoA. 3-Oxopropanoate + CoA + NAD+ <=> Acetyl-CoA + CO2 + NADH + H+ (R00705, EC 1.2.1.18, 1.2.1.27). Catalysed by malonate-semialdehyde dehydrogenase (acetylating) / methylmalonate-semialdehyde dehydrogenase: HUT13_11060.
  3-Oxopropanoate <=> Acetyl-CoA. 3-Oxopropanoate + CoA + NADP+ <=> Acetyl-CoA + CO2 + NADPH + H+ (R00706, EC 1.2.1.18). Catalysed by malonate-semialdehyde dehydrogenase (acetylating) / methylmalonate-semialdehyde dehydrogenase: HUT13_11060.
  D-Fructose 6-phosphate <=> D-Fructose 1,6-bisphosphate. ATP + D-Fructose 6-phosphate <=> ADP + D-Fructose 1,6-bisphosphate (R00756, EC 2.7.1.11). Catalysed by ATP-dependent phosphofructokinase / diphosphate-dependent phosphofructokinase: HUT13_20990.
  2-Oxo-2,3-dihydrofuran-5-acetate <=> 3-Oxoadipate. 2-Oxo-2,3-dihydrofuran-5-acetate + H2O <=> 3-Oxoadipate (R02991, EC 3.1.1.24). Catalysed by 3-oxoadipate enol-lactonase: HUT13_23105.
  Benzyl alcohol <=> Benzaldehyde. Benzyl alcohol + NAD+ <=> Benzaldehyde + NADH + H+ (R01763, EC 1.1.1.90). Catalysed by aryl-alcohol dehydrogenase: HUT13_01730, HUT13_17430.
  Thiosulfate <=> Tetrathionate. 2 Thiosulfate + Decylubiquinone <=> Tetrathionate + Decylubiquinol (R07177, EC 1.8.5.2). Catalysed by thiosulfate dehydrogenase (quinone) large subunit: HUT13_00710, HUT13_17150.
  Acetaldehyde <=> Acetate. Acetaldehyde + NAD+ + H2O <=> Acetate + NADH + H+ (R00710, EC 1.2.1.3). Catalysed by aldehyde dehydrogenase (NAD+): HUT13_17735.
  Glycolate <=> Glyoxylate. Glycolate + Oxygen <=> Glyoxylate + Hydrogen peroxide (R00475, EC 1.1.3.15). Catalysed by glycolate dehydrogenase FAD-linked subunit: HUT13_17380.
  Glycolate <=> Glyoxylate. Glycolate + Acceptor <=> Glyoxylate + Reduced acceptor (R00476, EC 1.1.99.14). Catalysed by glycolate dehydrogenase FAD-linked subunit: HUT13_17380.
  Fumarate + Acetoacetate <=> 4-Fumarylacetoacetate. Acetoacetate + Fumarate <=> 4-Fumarylacetoacetate + H2O (R01364, EC 3.7.1.2). Catalysed by fumarylacetoacetase: fahA (HUT13_09825).
  (S)-Malate <=> Glyoxylate. (S)-Malate + CoA <=> Acetyl-CoA + H2O + Glyoxylate (R00472, EC 2.3.3.9). Catalysed by malate synthase: aceB (HUT13_23640).
  Pyruvate <=> Phosphoenolpyruvate. ATP + Pyruvate <=> ADP + Phosphoenolpyruvate (R00200, EC 2.7.1.40). Catalysed by pyruvate kinase: pyk (HUT13_05335), pyk (HUT13_20975).
  Phosphoenolpyruvate <=> Enolpyruvoyl-2-diphospho-5'-guanosine. Phosphoenolpyruvate + GTP <=> Enolpyruvoyl-2-diphospho-5'-guanosine + Diphosphate (R12646, EC 2.7.7.105). Catalysed by 2-phospho-L-lactate/phosphoenolpyruvate guanylyltransferase: cofC.
  Enolpyruvoyl-2-diphospho-5'-guanosine + 7,8-Didemethyl-8-hydroxy-5-deazariboflavin <=> Dehydro coenzyme F420-0. Enolpyruvoyl-2-diphospho-5'-guanosine + 7,8-Didemethyl-8-hydroxy-5-deazariboflavin <=> GMP + Dehydro coenzyme F420-0 (R12648, EC 2.7.8.28). Catalysed by LPPG:FO 2-phospho-L-lactate transferase: HUT13_11495.
  Dehydro coenzyme F420-0 <=> Coenzyme F420-0. Coenzyme F420-0 + FMN <=> Dehydro coenzyme F420-0 + Reduced FMN (R12720, EC 1.3.8.17). Catalysed by dehydro coenzyme F420 reductase / coenzyme F420-0:L-glutamate ligase / coenzyme F420-1:gamma-L-glutamate ligase: HUT13_11500.
  Pyruvate <=> Acetyl-CoA. Pyruvate + CoA + NAD+ <=> Acetyl-CoA + CO2 + NADH + H+ (R00209, EC 1.2.1.104). Catalysed by pyruvate dehydrogenase E1 component: aceE (HUT13_06300), aceE (HUT13_07165); dihydrolipoyl dehydrogenase: lpdA (HUT13_06285), lpdA (HUT13_12285).
